gapfilled_cpd00149_c0 (C-CoMP-STC/GEM-mit1002): Starch and sucrose metabolism
Organism: an organism or community that the file does not name
9 reactions and 7 genes.
The model file names no subsystems; reactions are grouped by the subsystem or pathway that their identifiers have in BiGG, VMH, KEGG or MetaCyc, so a group may be only a fragment of its pathway.

- H2O + Maltose -> 2 D-Glucose in the cytosol. maltose glucohydrolase (EC 3.2.1.20), encoded by 2796.
- Maltose + Maltotetraose <-> D-Glucose + Maltopentaose in the cytosol. Amylomaltase (maltotetraose) (EC 2.4.1.25, 2.4.1.8, 3.2.1.20), encoded by 2317.
- Phosphate + Maltose <-> D-Glucose + beta-D-Glucose 1-phosphate in the cytosol. Maltose:phosphate 1-beta-D-glucosyltransferase (EC 2.4.1.8), encoded by 1473.
- Maltose + Maltopentaose <-> D-Glucose + Maltohexaose in the cytosol. Amylomaltase (maltopentaose) (EC 2.4.1.25, 2.4.1.8, 3.2.1.20), encoded by 2317.
- Maltose + Amylotriose <-> D-Glucose + Maltotetraose in the cytosol. Amylomaltase (maltotriose) (EC 2.4.1.25, 2.4.1.8, 3.2.1.20), encoded by 2317.
- H2O + TRHL <-> 2 D-Glucose in the cytosol. alpha,alpha-Trehalose glucohydrolase (EC 3.2.1.28), encoded by 340.
- beta-D-Glucose 1-phosphate <-> beta-D-Glucose 6-phosphate in the cytosol. beta-D-Glucose 1-phosphate 1,6-phosphomutase (EC 5.4.2.6), no gene assigned.
- Phosphate + Sucrose <-> D-Fructose + Glucose-1-phosphate in the cytosol. sucrose:phosphate alpha-D-glucosyltransferase (EC 2.4.1.7), encoded by 2422.
- ATP + Glucose-1-phosphate -> PPi + ADPglucose in the cytosol. ATP:alpha-D-glucose-1-phosphate adenylyltransferase (EC 2.7.7.27), encoded by 1597 or 968.

Genes: 2796, 2317, 1597, 968, 1473, 340, 2422